bin23.mdl (vicru93/Community-scale-metabolic-modelling-in-AD): Phenylalanine, tyrosine and tryptophan biosynthesis
Organism: an organism or community that the file does not name
19 reactions and 15 genes.
The model file names no subsystems; reactions are grouped by the subsystem or pathway that their identifiers have in BiGG, VMH, KEGG or MetaCyc, so a group may be only a fragment of its pathway.

1. Phosphoenolpyruvate:D-erythrose-4-phosphate C-(1-carboxyvinyl)transferase (phosphate hydrolysing, 2-carboxy-2-oxoethyl-forming), EC 4.1.2.15, 2.5.1.54
   H2O + Phosphoenolpyruvate + D-Erythrose4-phosphate => Phosphate + DAHP  (cytosol)
   Genes: PetrimonasSp_IBARAKI.CDS.89_mRNA and PetrimonasSp_IBARAKI.CDS.89
   Rhea 14720; KEGG R01826; MetaNetX MNXR97218

2. 2-Dehydro-3-deoxy-D-arabino-heptonate 7-phosphate phosphate-lyase (cyclyzing), EC 4.2.3.4
   DAHP => Phosphate + 5-Dehydroquinate  (cytosol)
   Rhea 21969, 21971; KEGG R03083; MetaNetX MNXR97447

3. 3-Dehydroquinate hydro-lyase, EC 4.2.1.10
   5-Dehydroquinate => H2O + 3-Dehydroshikimate  (cytosol)
   Genes: PetrimonasSp_IBARAKI.CDS.969 and PetrimonasSp_IBARAKI.CDS.969_mRNA
   Rhea 21099; KEGG R03084; MetaNetX MNXR97449

4. Shikimate:pyrroloquinoline-quinone 3-oxidoreductase, EC 1.1.99.25, 1.1.5.8
   PQQH2 + 3-Dehydroshikimate => Pyrroloquinoline-quinone + Shikimate  (cytosol)
   Rhea 47049; KEGG R02415; MetaNetX MNXR107490

5. ATP:shikimate 3-phosphotransferase, EC 2.7.1.71
   Shikimate + ATP => ADP + H+ + 3-phosphoshikimate  (cytosol)
   Rhea 13124; KEGG R02412; MetaNetX MNXR104379

6. Phosphoenolpyruvate:3-phosphoshikimate 5-O-(1-carboxyvinyl)-transferase, EC 2.5.1.19
   Phosphoenolpyruvate + 3-phosphoshikimate <=> Phosphate + 5-O--1-Carboxyvinyl-3-phosphoshikimate  (cytosol)
   Genes: PetrimonasSp_IBARAKI.CDS.1536 and PetrimonasSp_IBARAKI.CDS.2098_mRNA and PetrimonasSp_IBARAKI.CDS.2098 and PetrimonasSp_IBARAKI.CDS.1536_mRNA
   Rhea 21259; KEGG R03460; MetaNetX MNXR103226

7. 5-O-(1-Carboxyvinyl)-3-phosphoshikimate phosphate-lyase (chorismate-forming), EC 4.2.3.5
   5-O--1-Carboxyvinyl-3-phosphoshikimate => Phosphate + Chorismate  (cytosol)
   Genes: PetrimonasSp_IBARAKI.CDS.1918 and PetrimonasSp_IBARAKI.CDS.1918_mRNA
   Rhea 21023, 21021; KEGG R01714; MetaNetX MNXR96709

8. Chorismate pyruvate-lyase (amino-accepting), EC 4.1.3.27
   L-Glutamine + Chorismate => Pyruvate + L-Glutamate + H+ + Anthranilate  (cytosol)
   Genes: PetrimonasSp_IBARAKI.CDS.517_mRNA and PetrimonasSp_IBARAKI.CDS.517
   Rhea 21735; KEGG R00986; MetaNetX MNXR95843

9. L-arogenate:2-oxoglutarate aminotransferase, EC 2.6.1.79
   L-Glutamate + Prephenate => Pretyrosine + 2-Oxoglutarate  (cytosol)
   Rhea 22883; KEGG R07276; MetaNetX MNXR110959

10. L-arogenate hydro-lyase (decarboxylating; L-phenylalanine-forming), EC 4.2.1.91, 4.2.1.51
   H+ + Pretyrosine => H2O + CO2 + L-Phenylalanine  (cytosol)
   Rhea 12537, 12539; KEGG R00691; MetaNetX MNXR95958

11. N-(5-Phospho-D-ribosyl)anthranilate:pyrophosphate phosphoribosyl-transferase, EC 2.4.2.18
   Anthranilate + PRPP => PPi + H+ + N-5-phosphoribosyl-anthranilate  (cytosol)
   Rhea 11771; KEGG R01073; MetaNetX MNXR95842

12. N-(5-Phospho-beta-D-ribosyl)anthranilate ketol-isomerase, EC 5.3.1.24
   N-5-phosphoribosyl-anthranilate => 1-(2-carboxyphenylamino)-1-deoxyribulose 5-phosphate  (cytosol)
   Rhea 21541, 21543; KEGG R03509; MetaNetX MNXR103156

13. 1-(2-Carboxyphenylamino)-1-deoxy-D-ribulose-5-phosphate carboxy-lyase(cyclizing), EC 4.1.1.48
   H+ + 1-(2-carboxyphenylamino)-1-deoxyribulose 5-phosphate => H2O + CO2 + Indoleglycerol phosphate  (cytosol)
   Rhea 23477, 23479; KEGG R03508; MetaNetX MNXR100814

14. (1S,2R)-1-C-(indol-3-yl)glycerol 3-phosphate D-glyceraldehyde-3-phosphate-lyase, EC 4.1.2.8, 4.2.1.20
   Indoleglycerol phosphate <=> Glyceraldehyde3-phosphate + indol  (cytosol)
   Genes: PetrimonasSp_IBARAKI.CDS.516 and PetrimonasSp_IBARAKI.CDS.516_mRNA
   Rhea 14084; KEGG R02340; MetaNetX MNXR99889

15. L-serine hydro-lyase (adding indole; L-tryptophan-forming), EC 4.2.1.122, 4.2.1.20
   L-Serine + indol => H2O + L-Tryptophan  (cytosol)
   Genes: PetrimonasSp_IBARAKI.CDS.516 and PetrimonasSp_IBARAKI.CDS.516_mRNA
   Rhea 26435, 26437; KEGG R00674; MetaNetX MNXR104946

16. chorismate pyruvate-lyase (amino-accepting; anthranilate-forming), EC 4.1.3.27
   NH3 + Chorismate => H2O + Pyruvate + H+ + Anthranilate  (cytosol)
   Genes: PetrimonasSp_IBARAKI.CDS.517_mRNA and PetrimonasSp_IBARAKI.CDS.517
   KEGG R00985; MetaNetX MNXR95844

17. Chorismate pyruvatemutase, EC 5.4.99.5
   Chorismate => Prephenate  (cytosol)
   Rhea 13900; KEGG R01715; MetaNetX MNXR96708

18. Prephenate:NAD+ oxidoreductase(decarboxylating), EC 1.3.1.12
   NAD + Prephenate => NADH + CO2 + p-hydroxyphenylpyruvate  (cytosol)
   Genes: PetrimonasSp_IBARAKI.CDS.90 or (PetrimonasSp_IBARAKI.CDS.1536 and PetrimonasSp_IBARAKI.CDS.2098_mRNA and PetrimonasSp_IBARAKI.CDS.2098 and PetrimonasSp_IBARAKI.CDS.1536_mRNA)
   Rhea 13870, 13872; KEGG R01728; MetaNetX MNXR103121

19. Prephenate:NADP+ oxidoreductase(decarboxylating), EC 1.3.1.13
   NADP + Prephenate => NADPH + CO2 + p-hydroxyphenylpyruvate  (cytosol)
   Genes: PetrimonasSp_IBARAKI.CDS.90
   Rhea 21643; KEGG R01730; MetaNetX MNXR103122

Genes: PetrimonasSp_IBARAKI.CDS.516, PetrimonasSp_IBARAKI.CDS.516_mRNA, PetrimonasSp_IBARAKI.CDS.90, PetrimonasSp_IBARAKI.CDS.1536, PetrimonasSp_IBARAKI.CDS.2098_mRNA, PetrimonasSp_IBARAKI.CDS.2098, PetrimonasSp_IBARAKI.CDS.1536_mRNA, PetrimonasSp_IBARAKI.CDS.517_mRNA, PetrimonasSp_IBARAKI.CDS.517, PetrimonasSp_IBARAKI.CDS.1918, PetrimonasSp_IBARAKI.CDS.1918_mRNA, PetrimonasSp_IBARAKI.CDS.969, PetrimonasSp_IBARAKI.CDS.969_mRNA, PetrimonasSp_IBARAKI.CDS.89_mRNA, PetrimonasSp_IBARAKI.CDS.89